Carbon fixation in photosynthetic organisms in Thaumasiovibrio subtropicus
Subsystem of 1891207.3 (emmamglass/ProbioticsAndWomensHealth), a genome-scale metabolic model of Thaumasiovibrio subtropicus. It holds 3 reactions and 4 genes.
The model file names no subsystems; reactions are grouped by the subsystem or pathway that their identifiers have in BiGG, VMH, KEGG or MetaCyc, so a group may be only a fragment of its pathway.
The model names genes by KEGG entries, such as pds:CAY62_11850. These are probably homologs, not this organism's own genes.

1. Transketolase, Putative (rxn31366_c), EC 2.2.1.1
   D-fructose-6-phosphate + Glyceraldehyde3-phosphate <=> D-Xylulose5-phosphate + D-Erythrose4-phosphate  (cytosol)
   Genes: pds:CAY62_11850 or vni:VIBNI_A0082

2. Sedoheptulose 1,7-Bisphosphate D-Glyceraldehyde-3-Phosphate-Lyase (rxn31868_c), EC 4.1.2.-, 4.1.2.13
   Glycerone-phosphate + D-Erythrose4-phosphate <=> Sedoheptulose 1,7-bisphosphate  (cytosol)
   Genes: pgb:H744_2c0786

3. 5-phosphoribulose kinase (rxn38263_c), EC 2.7.1.19
   ATP + D-Ribulose5-phosphate <=> D-Ribulose 1,5-bisphosphate + ADP + H+  (cytosol)
   Genes: saly:E8E00_12320

Genes: pds:CAY62_11850, vni:VIBNI_A0082, saly:E8E00_12320, pgb:H744_2c0786